One subsystem of SRR9221901.asm1 (Gibbons-Lab/2021_microbiome_course_data), a genome-scale metabolic model of an organism or community that the file does not name: 8 reactions and 8 genes.
The model file names no subsystems; reactions are grouped by the subsystem or pathway that their identifiers have in BiGG, VMH, KEGG or MetaCyc, so a group may be only a fragment of its pathway.

1. Acyl CoA dehydrogenase  2 methylbutnoyl CoA, EC 1.3.99.2
   2 2-Methylbutanoyl-CoA + O2 → 2 Trans-2-Methylbut-2-enoyl-CoA + 2 H2O  (cytosol)
   Genes: k141_95_9

2. Acyl CoA dehydrogenase  decanoyl CoA, EC 1.3.99.3
   Decanoyl CoA + NAD+ ⇌ Trans-Dec-2-enoyl-CoA + H+ + NADH  (cytosol)
   Genes: k141_95_9

3. Acyl CoA dehydrogenase  dodecanoyl CoA
   Dodecanoyl CoA n C120CoA + NAD+ ⇌ H+ + NADH + Trans Dodec 2 enoyl CoA  (cytosol)
   Genes: k141_95_9

4. 3 hydroxyacyl CoA dehydratase  3 hydroxydodecanoyl CoA, EC 4.2.1.17, 4.2.1.74
   (S)-3-Hydroxydodecanoyl-CoA ⇌ H2O + Trans Dodec 2 enoyl CoA  (cytosol)
   Genes: k141_70_300

5. Acyl-CoA dehydrogenase (hexadecanoyl-CoA)
   NAD+ + Palmitoyl-CoA (n-C16:0CoA) ⇌ H+ + Trans-Hexadec-2-enoyl-CoA + NADH  (cytosol)
   Genes: k141_95_9

6. 3 hydroxyacyl CoA dehydrogenase  acetoacetyl CoA, EC 1.1.1.35
   Acetoacetyl-CoA + H+ + NADH ⇌ S 3 Hydroxybutyryl CoA + NAD+  (cytosol)
   Genes: k141_70_301

7. 3 hydroxyacyl CoA dehydratase  3 hydroxybutanoyl CoA, EC 4.2.1.150, 4.2.1.17, 4.2.1.55
   S 3 Hydroxybutyryl CoA ⇌ Crotonoyl-CoA + H2O  (cytosol)
   Genes: k141_70_300

8. B-ketoacyl synthetase (n-C14:0), EC 2.3.1.41
   Acetyl-CoA + 17 H+ + 6 Malonyl CoA + 12 NADPH → 6 CO2 + 7 CoA + 5 H2O + 12 NADP+ + Tetradecanoate (n-C14:0)  (cytosol)
   Genes: (k141_1_54 and k141_1_57 and k141_1_58 and k141_1_59) or (k141_1_54 and k141_1_57 and k141_1_58 and k141_1_59 and k141_1_60)

Subsystem: Lipids